One subsystem of KEGGMatrix (TheMEMOLab/SalmonMicrobialGenomeAtlas_SMGA), a genome-scale metabolic model of an organism or community that the file does not name: 31 reactions.
The model file names no subsystems; reactions are grouped by the subsystem or pathway that their identifiers have in BiGG, VMH, KEGG or MetaCyc, so a group may be only a fragment of its pathway.

reaction | equation | compartment | EC | gene rule | PMID
acyl-CoA:NADP+ 2-oxidoreductase | NADP+ + Acyl-CoA <=> H+ + NADPH + Dehydroacyl-CoA | cytosol | - | - | -
Acyl-CoA:acetyl-CoA C-acyltransferase | Acetyl-CoA + Acyl-CoA <=> CoA + 3-Oxoacyl-CoA | cytosol | - | - | -
(3S)-3-Hydroxyacyl-CoA:NAD+ oxidoreductase | NAD+ + (S)-3-Hydroxyacyl-CoA <=> H+ + NADH + 3-Oxoacyl-CoA | cytosol | - | - | -
(3R)-3-Hydroxyacyl-CoA:NADP+ oxidoreductase | NADP+ + (R)-3-Hydroxyacyl-CoA <=> H+ + NADPH + 3-Oxoacyl-CoA | cytosol | - | - | -
Acetyl-CoA:acetyl-CoA C-acetyltransferase | Acetyl-CoA + Butanoyl-CoA <=> CoA + 3-Oxohexanoyl-CoA | cytosol | - | - | -
(S)-Hydroxyhexanoyl-CoA:NAD+ oxidoreductase | NAD+ + (S)-Hydroxyhexanoyl-CoA <=> H+ + NADH + 3-Oxohexanoyl-CoA | cytosol | - | - | -
Palmitoyl-CoA hydrolase | H2O + Palmitoyl-CoA (n-C16:0CoA) <=> CoA + hdca | cytosol | - | - | -
trans-Hexadec-2-enoyl-CoA reductase | NADP+ + Palmitoyl-CoA (n-C16:0CoA) <=> H+ + NADPH + (2E)-Hexadecenoyl-CoA | cytosol | - | - | -
(S)-3-Hydroxyhexadecanoyl-CoA hydro-lyase | (S)-3-Hydroxyhexadecanoyl-CoA <=> H2O + (2E)-Hexadecenoyl-CoA | cytosol | - | - | -
(3S)-3-Hydroxyacyl-CoA hydro-lyase | (S)-3-Hydroxyacyl-CoA <=> H2O + trans-2-Enoyl-CoA | cytosol | - | - | -
acyl-CoA:NADP+ trans-2-oxidoreductase | NADP+ + Acyl-CoA <=> H+ + NADPH + trans-2-Enoyl-CoA | cytosol | - | - | -
trans-Oct-2-enoyl-CoA reductase | NADP+ + Octanoyl-CoA (n-C8:0CoA) <=> H+ + NADPH + (2E)-Octenoyl-CoA | cytosol | - | - | -
(S)-Hydroxyoctanoyl-CoA hydro-lyase | (S)-Hydroxyoctanoyl-CoA <=> H2O + (2E)-Octenoyl-CoA | cytosol | - | - | -
Octanoyl-CoA:acetyl-CoA C-acyltransferase | Acetyl-CoA + Octanoyl-CoA (n-C8:0CoA) <=> CoA + 3-Oxodecanoyl-CoA | cytosol | - | - | -
(S)-Hydroxydecanoyl-CoA:NAD+ oxidoreductase | NAD+ + (S)-Hydroxydecanoyl-CoA <=> H+ + NADH + 3-Oxodecanoyl-CoA | cytosol | - | - | -
trans-Dodec-2-enoyl-CoA reductase | NADP+ + Dodecanoyl-CoA (n-C12:0CoA) <=> H+ + NADPH + Trans-Dodec-2-enoyl-CoA | cytosol | - | - | -
(S)-3-Hydroxydodecanoyl-CoA hydro-lyase | (S)-3-Hydroxydodecanoyl-CoA <=> H2O + Trans-Dodec-2-enoyl-CoA | cytosol | - | - | -
Lauroyl-CoA:acetyl-CoA C-acyltransferase | Acetyl-CoA + Dodecanoyl-CoA (n-C12:0CoA) <=> CoA + 3-Oxotetradecanoyl-CoA | cytosol | - | - | -
(S)-3-Hydroxytetradecanoyl-CoA:NAD+ oxidoreductase | NAD+ + (S)-3-Hydroxytetradecanoyl-CoA <=> NADH + 3-Oxotetradecanoyl-CoA | cytosol | - | - | -
trans-Tetradec-2-enoyl-CoA reductase | NADP+ + Tetradecanoyl-CoA (n-C14:0CoA) <=> H+ + NADPH + Trans-Tetradec-2-enoyl-CoA | cytosol | - | - | -
(S)-3-Hydroxytetradecanoyl-CoA hydro-lyase | (S)-3-Hydroxytetradecanoyl-CoA <=> H2O + Trans-Tetradec-2-enoyl-CoA | cytosol | - | - | -
myristoyl-CoA:acetylCoA C-myristoyltransferase | Acetyl-CoA + Tetradecanoyl-CoA (n-C14:0CoA) <=> CoA + 3-Oxohexadecanoyl-CoA | cytosol | - | - | -
(S)-3-Hydroxyhexadecanoyl-CoA:NAD+ oxidoreductase | NAD+ + (S)-3-Hydroxyhexadecanoyl-CoA <=> H+ + NADH + 3-Oxohexadecanoyl-CoA | cytosol | - | - | -
(S)-3-Hydroxydodecanoyl-CoA:NAD+ oxidoreductase | NAD+ + (S)-3-Hydroxydodecanoyl-CoA <=> H+ + NADH + 3-Oxododecanoyl-CoA | cytosol | - | - | -
Decanoyl-CoA:acetyl-CoA C-acyltransferase | Acetyl-CoA + Decanoyl-CoA (n-C10:0CoA) <=> CoA + 3-Oxododecanoyl-CoA | cytosol | - | - | -
(S)-Hydroxydecanoyl-CoA hydro-lyase | (S)-Hydroxydecanoyl-CoA <=> H2O + Trans-Dec-2-enoyl-CoA | cytosol | - | - | -
trans-Dec-2-enoyl-CoA reductase | NADP+ + Decanoyl-CoA (n-C10:0CoA) <=> H+ + NADPH + Trans-Dec-2-enoyl-CoA | cytosol | - | - | -
(S)-Hydroxyoctanoyl-CoA:NAD+ oxidoreductase | NAD+ + (S)-Hydroxyoctanoyl-CoA <=> H+ + NADH + 3-Oxooctanoyl-CoA | cytosol | - | - | -
Hexanoyl-CoA:acetyl-CoA C-acyltransferase | Acetyl-CoA + Hexanoyl-CoA <=> CoA + 3-Oxooctanoyl-CoA | cytosol | - | - | -
(S)-Hydroxyhexanoyl-CoA hydro-lyase | (S)-Hydroxyhexanoyl-CoA <=> H2O + (2E)-Hexenoyl-CoA | cytosol | - | - | -
trans-Hex-2-enoyl-CoA reductase | H+ + NADPH + (2E)-Hexenoyl-CoA <=> NADP+ + Hexanoyl-CoA | cytosol | - | - | -

Subsystem: Fatty acid elongation